AGORA2 Enterococcus faecium E1293: Pentose phosphate pathway
Organism: Enterococcus faecium E1293
25 reactions and 26 genes.

- ATP + 2-deoxy-D-ribose → 2-deoxy-D-ribose 5-phosphate(2-) + ADP + H+ in the cytosol. Deoxyribokinase (EC 2.7.1.15), encoded by OGY_RS05780.
- 2-deoxy-D-ribose 5-phosphate(2-) ⇌ Acetaldehyde + Glyceraldehyde 3-phosphate in the cytosol. 2-Deoxy-D-ribose-5-phosphate acetaldehyde-lyase (EC 4.1.2.4), encoded by OGY_RS03850.
- 2-Dehydro-3-deoxy-D-gluconate 6-phosphate ⇌ Glyceraldehyde 3-phosphate + Pyruvate in the cytosol. 2-dehydro-3-deoxy-D-gluconate-6-phosphate (EC 4.1.2.14), encoded by 1138893.3.257_1.peg.
- Glyceraldehyde 3-phosphate + Sedoheptulose 7-phosphate ⇌ D-Erythrose 4-phosphate + D-Fructose 6-phosphate in the cytosol. Transaldolase (EC 2.2.1.2), encoded by 1138893.3.1260_41.peg.
- Sedoheptulose 1,7-bisphosphate ⇌ Dihydroxyacetone phosphate + D-Erythrose 4-phosphate in the cytosol. Sedoheptulose 1,7-bisphosphate D-glyceraldehyde-3-phosphate-lyase (EC 4.1.2.13), encoded by OGY_RS12980 or OGY_RS06565 or OGY_RS05370.
- D-Erythrose 4-phosphate + D-xylulose 5-phosphate(2-) ⇌ D-Fructose 6-phosphate + Glyceraldehyde 3-phosphate in the cytosol. Transketolase (EC 2.2.1.1), encoded by 1138893.3.1472_42.peg.
- alpha-D-Ribose 5-phosphate + D-xylulose 5-phosphate(2-) ⇌ Glyceraldehyde 3-phosphate + Sedoheptulose 7-phosphate in the cytosol. Transketolase (EC 2.2.1.1), encoded by 1138893.3.1472_42.peg.
- ATP + Sedoheptulose 7-phosphate → ADP + H+ + Sedoheptulose 1,7-bisphosphate in the cytosol. ATPSedoheptulose 7-phosphate 1-phosphotransferase (EC 2.7.1.11), encoded by OGY_RS11990.
- 2-Deoxy-D-ribose 1-phosphate ⇌ 2-deoxy-D-ribose 5-phosphate(2-) in the cytosol. 2-Deoxy-D-Ribose 1-Phosphate 1, 5-Phosphomutase Ec:5.4.2.7, encoded by OGY_RS03880.
- beta-D-glucose 6-phosphate + NADP+ ⇌ 6-phospho-D-glucono-1,5-lactone + H+ + NADPH in the cytosol. beta-D-Glucose-6-phosphateNADP+ 1-oxoreductase (EC 1.1.1.49), encoded by 1138893.3.1877_46.peg.
- 6-phospho-D-glucono-1,5-lactone + H2O → 6-Phospho-D-gluconate + H+ in the cytosol. 6-Phosphogluconolactonase (EC 3.1.1.31), encoded by 1138893.3.2161_32.peg.
- 6-Phospho-D-gluconate + NADP+ → CO2 + NADPH + D-ribulose 5-phosphate(2-) in the cytosol. Phosphogluconate Dehydrogenase (EC 1.1.1.351, 1.1.1.44), encoded by 1138893.3.1273_18.peg or 1138893.3.1274_18.peg or 1138893.3.1756_18.peg.
- D-ribulose 5-phosphate(2-) ⇌ D-xylulose 5-phosphate(2-) in the cytosol. Ribulose 5-Phosphate 3-Epimerase (EC 5.1.3.1), encoded by OGY_RS16820 or OGY_RS15685.
- phosphate + D-xylulose 5-phosphate(2-) → Acetyl phosphate + Glyceraldehyde 3-phosphate + H2O in the cytosol. D-Xylulose 5-phosphate D-glyceraldehyde-3-phosphate-lyase (EC 4.1.2.22), encoded by OGY_RS08875.
- alpha-D-Ribose 5-phosphate ⇌ D-ribulose 5-phosphate(2-) in the cytosol. Ribose-5-Phosphate Isomerase (EC 5.3.1.6), encoded by 1138893.3.94_39.peg.
- D-Glucose 6-phosphate + NADP+ → 6-phospho-D-glucono-1,5-lactone + H+ + NADPH in the cytosol. glucose 6-phosphate dehydrogenase, encoded by 1138893.3.1877_46.peg.
- ATP + D-gluconate → 6-Phospho-D-gluconate + ADP + H+ in the cytosol. gluconokinase (EC 2.7.1.12), encoded by OGY_RS16360.
- beta D-glucose + NAD+ ⇌ Gluconolactone + H+ + NADH in the cytosol. beta-D-Glucose:NAD+ 1-oxoreductase (EC 1.1.1.47), encoded by 1138893.3.1133_16.peg or 1138893.3.1303_16.peg.
- beta D-glucose + NADP+ ⇌ Gluconolactone + H+ + NADPH in the cytosol. beta-D-Glucose:NADP+ 1-oxoreductase (EC 1.1.1.47), encoded by 1138893.3.1133_16.peg or 1138893.3.1303_16.peg.
- alpha-D-Ribose 1-phosphate ⇌ alpha-D-Ribose 5-phosphate in the cytosol. Phosphopentomutase (EC 5.4.2.-, 5.4.2.2, 5.4.2.7), encoded by OGY_RS03880.
- ATP + alpha-D-Ribose 5-phosphate ⇌ AMP + H+ + 5-Phospho-alpha-D-ribose 1-diphosphate in the cytosol. Phosphoribosylpyrophosphate Synthetase (EC 2.7.6.1), encoded by OGY_RS06200 or OGY_RS16740.
- ATP + D-ribose → ADP + H+ + alpha-D-Ribose 5-phosphate in the cytosol. Ribokinase (EC 2.7.1.15), encoded by OGY_RS05780.
- ATP + D-ribulose → ADP + H+ + D-ribulose 5-phosphate(2-) in the cytosol. D-Ribulokinase (EC 2.7.1.47), encoded by OGY_RS13935.
- ATP + L-Ribulose → ADP + H+ + L-Ribulose 5-phosphate in the cytosol. L-ribulokinase (L-ribulose) (EC 2.7.1.16), encoded by OGY_RS13935.
- ATP + D-xylulose → ADP + H+ + D-xylulose 5-phosphate(2-) in the cytosol. Xylulokinase (EC 2.7.1.17), encoded by OGY_RS16490.

Genes: OGY_RS05780, OGY_RS03850, 1138893.3.257_1.peg, OGY_RS12980, OGY_RS06565, OGY_RS05370, 1138893.3.1877_46.peg, 1138893.3.1273_18.peg, 1138893.3.1274_18.peg, 1138893.3.1756_18.peg, OGY_RS16360, 1138893.3.1133_16.peg, 1138893.3.1303_16.peg, OGY_RS11990, 1138893.3.2161_32.peg, OGY_RS03880, OGY_RS06200, OGY_RS16740, OGY_RS13935, OGY_RS16820, OGY_RS15685, 1138893.3.94_39.peg, 1138893.3.1260_41.peg, 1138893.3.1472_42.peg, OGY_RS08875, OGY_RS16490